Cysteine Metabolism in an organism or community that the file does not name
Subsystem of L_pla_gurobi (Anna-cell/mimeco), a genome-scale metabolic model of an organism or community that the file does not name. It holds 10 reactions and 12 genes.
The model file names no subsystems; reactions are grouped by the subsystem or pathway that their identifiers have in BiGG, VMH, KEGG or MetaCyc, so a group may be only a fragment of its pathway.

1. Adenylyl-sulfate kinase, EC 2.7.1.25
   Adenosine 5'-phosphosulfate + ATP -> ADP + H+ + 3'-Phosphoadenylyl sulfate  (cytosol)
   Genes: WP_013355452.1

2. Phosphoadenylyl-sulfate reductase (thioredoxin), EC 1.8.4.8
   3'-Phosphoadenylyl sulfate + Reduced thioredoxin -> 2 H+ + Adenosine 3',5'-bisphosphate + Sulfite + Oxidized thioredoxin  (cytosol)
   Genes: WP_003641528.1 or WP_003643543.1

3. Alanyl aminopeptidase (cys-gly), EC 3.4.11.1, 3.4.11.2, 3.4.11.23, 3.4.13.-, 3.4.13.18
   Cys Gly + H2O -> L-Cysteine + Glycine  (cytosol)
   Genes: WP_003641837.1 or WP_003644313.1 or WP_022637932.1

4. Cysteine Desulfhydrase, EC 4.4.1.1, 4.4.1.28, 4.4.1.8
   L-Cysteine + H2O -> Hydrogen sulfide + Ammonium + Pyruvate  (cytosol)
   Genes: WP_003642170.1 or WP_003643702.1

5. Cysteine synthase, EC 2.5.1.47, 2.5.1.65
   O-Acetyl-L-serine + Hydrogen sulfide -> Acetate + L-Cysteine + H+  (cytosol)
   Genes: WP_003641836.1

6. Cysteine transaminase, EC 2.6.1.1, 2.6.1.3
   2-Oxoglutarate + L-Cysteine -> L-Glutamate + Mercaptopyruvate  (cytosol)
   Genes: WP_013355465.1

7. 3-mercaptopyruvate sulfurtransferase, EC 2.8.1.2
   Hydrogen cyanide + Mercaptopyruvate -> H+ + Pyruvate + Thiocyanate  (cytosol)

8. Serine O-acetyltransferase, EC 2.3.1.30
   Acetyl-CoA + L-Serine <-> O-Acetyl-L-serine + CoA  (cytosol)
   Genes: WP_013355141.1

9. O-acetyl-L-serine sulfhydrylase, EC 2.5.1.47
   O-Acetyl-L-serine + Thiosulfate -> Acetate + S-Sulfo-L-cysteine  (cytosol)
   Genes: WP_013355804.1

10. S-sulfo-L-cysteine sulfite lyase
   2 Reduced glutathione + S-Sulfo-L-cysteine -> L-Cysteine + Oxidized glutathione + H+ + Sulfite  (cytosol)

Genes: WP_013355452.1, WP_003641837.1, WP_003644313.1, WP_022637932.1, WP_003642170.1, WP_003643702.1, WP_003641836.1, WP_013355465.1, WP_003641528.1, WP_003643543.1, WP_013355141.1, WP_013355804.1